851.301 (emmamglass/Bacterial_Pathogens_GENRE_Database): fatty acid beta-oxidation II (peroxisome)
Organism: Fusobacterium nucleatum
3 reactions and 4 genes.
The model file names no subsystems; reactions are grouped by the subsystem or pathway that their identifiers have in BiGG, VMH, KEGG or MetaCyc, so a group may be only a fragment of its pathway.
The model names genes by KEGG entries, such as fnu:FN1424. These are probably homologs, not this organism's own genes.

- Hexanoyl-CoA + O2 → (2E)-Hexenoyl-CoA + H2O2 in the cytosol. Acyl-Coa Oxidase (EC 1.3.3.6), encoded by fnu:FN1424 or fhw:RN87_07185 or fnu:FN1535 or psyt:DSAG12_01122.
- Myristoyl-CoA + O2 → (2E)-Tetradecenoyl-CoA + H2O2 in the cytosol. Acyl-Coa Oxidase (EC 1.3.3.6), encoded by psyt:DSAG12_01122.
- O2 + Palmitoyl-CoA → (2E)-Hexadecenoyl-CoA + H2O2 in the cytosol. Acyl-Coa Oxidase (EC 1.3.3.6), encoded by psyt:DSAG12_01122.